One subsystem of Lactobacillus paracasei strain LC-Ikematsu (Tjmoutinho/Lactobacillus), a genome-scale metabolic model of Lacticaseibacillus paracasei: 15 reactions and 15 genes.
The model file names no subsystems; reactions are grouped by the subsystem or pathway that their identifiers have in BiGG, VMH, KEGG or MetaCyc, so a group may be only a fragment of its pathway.

1. 5-Amino-2-oxopentanoate:2-oxoglutarate aminotransferase, EC 2.6.1.9
   2-Oxoglutarate + L-histidinol-phosphate <=> L-Glutamate + imidazole acetol-phosphate  (cytosol)
   Genes: 1597__SBML_DOT5SBML_DOT__peg_._38 or 1597__SBML_DOT5SBML_DOT__peg_._48

2. N-Formyl-L-glutamate amidohydrolase, EC 3.5.1.68
   H2O + N-Formyl-L-glutamate <=> L-Glutamate + Formate  (cytosol)
   Genes: 1597__SBML_DOT5SBML_DOT__peg_._166

3. N-Formimino-L-glutamate formiminohydrolase, EC 3.5.3.8
   L-Glutamate + Formamide => H2O + N-Formimino-L-glutamate  (cytosol)
   Genes: 1597__SBML_DOT5SBML_DOT__peg_._2960

4. 5-Formiminotetrahydrofolate:L-glutamate N-formiminotransferase, EC 2.1.2.5
   L-Glutamate + 5-Formiminotetrahydrofolate <=> Tetrahydrofolate + N-Formimino-L-glutamate  (cytosol)
   Genes: 1597__SBML_DOT5SBML_DOT__peg_._240

5. N-Formyl-L-aspartate amidohydrolase, EC 3.5.1.15, 3.5.1.8
   H2O + N-Formyl-L-aspartate <=> L-Aspartate + Formate  (cytosol)
   Genes: 1597__SBML_DOT5SBML_DOT__peg_._708

6. 1-(5-phospho-D-ribosyl)-ATP:diphosphate phospho-alpha-D-ribosyl-transferase, EC 2.4.2.17
   ATP + PRPP => PPi + H+ + Phosphoribosyl-ATP  (cytosol)
   Genes: 1597__SBML_DOT5SBML_DOT__peg_._47

7. Phosphoribosyl-ATP pyrophosphohydrolase, EC 3.6.1.31
   H2O + Phosphoribosyl-ATP => PPi + 2 H+ + Phosphoribosyl-AMP  (cytosol)
   Genes: 1597__SBML_DOT5SBML_DOT__peg_._39 and 1597__SBML_DOT5SBML_DOT__peg_._40

8. 1-(5-phospho-D-ribosyl)-AMP 1,6-hydrolase, EC 3.5.4.19
   H2O + Phosphoribosyl-AMP <=> phosphoribosylformiminoaicar-phosphate  (cytosol)
   Genes: 1597__SBML_DOT5SBML_DOT__peg_._39 and 1597__SBML_DOT5SBML_DOT__peg_._40

9. N-(5'-Phospho-D-ribosylformimino)-5-amino-1- (5''-phospho-D-ribosyl)-4-imidazolecarboxamide ketol-isomerase, EC 5.3.1.16
   H+ + phosphoribosylformiminoaicar-phosphate <=> phosphoribulosylformimino-AICAR-phosphate  (cytosol)
   Genes: 1597__SBML_DOT5SBML_DOT__peg_._42

10. Imidazole-glycerol-3-phosphate synthase, EC 2.4.2.-, 4.1.3.-, 4.3.2.10
   L-Glutamine + phosphoribulosylformimino-AICAR-phosphate => L-Glutamate + 2 H+ + D-erythro-imidazol-glycerol-phosphate + AICAR  (cytosol)
   Genes: 1597__SBML_DOT5SBML_DOT__peg_._41

11. D-erythro-1-(Imidazol-4-yl)glycerol 3-phosphate hydro-lyase, EC 4.2.1.19
   D-erythro-imidazol-glycerol-phosphate => H2O + imidazole acetol-phosphate  (cytosol)
   Genes: 1597__SBML_DOT5SBML_DOT__peg_._44

12. L-Histidinol-phosphate phosphohydrolase, EC 3.1.3.15
   H2O + L-histidinol-phosphate => Phosphate + L-Histidinol  (cytosol)
   Genes: 1597__SBML_DOT5SBML_DOT__peg_._2729

13. L-Histidinol:NAD+ oxidoreductase, EC 1.1.1.23
   NAD + L-Histidinol <=> NADH + H+ + L-Histidinal  (cytosol)
   Genes: 1597__SBML_DOT5SBML_DOT__peg_._45 or 1597__SBML_DOT5SBML_DOT__peg_._45

14. L-Histidinal:NAD+ oxidoreductase, EC 1.1.1.23
   H2O + NAD + L-Histidinal => NADH + 2 H+ + L-Histidine  (cytosol)
   Genes: 1597__SBML_DOT5SBML_DOT__peg_._45 or 1597__SBML_DOT5SBML_DOT__peg_._45

15. beta-Alanyl-N(pai)-methyl-L-histidine hydrolase, EC 3.4.13.20, 3.4.13.5
   H2O + Anserine <=> beta-Alanine + 1-Methylhistidine  (cytosol)
   Genes: 1597__SBML_DOT5SBML_DOT__peg_._590

Genes: 1597__SBML_DOT5SBML_DOT__peg_._38, 1597__SBML_DOT5SBML_DOT__peg_._48, 1597__SBML_DOT5SBML_DOT__peg_._47, 1597__SBML_DOT5SBML_DOT__peg_._2729, 1597__SBML_DOT5SBML_DOT__peg_._45, 1597__SBML_DOT5SBML_DOT__peg_._166, 1597__SBML_DOT5SBML_DOT__peg_._39, 1597__SBML_DOT5SBML_DOT__peg_._40, 1597__SBML_DOT5SBML_DOT__peg_._590, 1597__SBML_DOT5SBML_DOT__peg_._42, 1597__SBML_DOT5SBML_DOT__peg_._708, 1597__SBML_DOT5SBML_DOT__peg_._41, 1597__SBML_DOT5SBML_DOT__peg_._2960, 1597__SBML_DOT5SBML_DOT__peg_._44, 1597__SBML_DOT5SBML_DOT__peg_._240

Subsystem: Histidine metabolism